Pathway: Metabolic pathways - Meiothermus ruber DSM 1279 (part 5 of 7)
KEGG pathway mre01100
Organism: Meiothermus ruber DSM 1279 (Prokaryotes > Bacteria > Deinococcota > Meiothermus)
The steps and any description are KEGG's general ones. This genome's genes are matched to them by orthology.

Further reactions:
* 4-Hydroxybenzoate + all-trans-Polyprenyl diphosphate <=> 4-Hydroxy-3-polyprenylbenzoate. all-trans-Polyprenyl diphosphate + 4-Hydroxybenzoate <=> 4-Hydroxy-3-polyprenylbenzoate + Diphosphate (R05000, EC 2.5.1.39). Catalysed by 4-hydroxybenzoate polyprenyltransferase: K649_00485.
* 4-Hydroxy-3-polyprenylbenzoate <=> 2-Polyprenylphenol. 2-Polyprenylphenol + CO2 <=> 4-Hydroxy-3-polyprenylbenzoate (R04985, EC 4.1.1.98). Catalysed by 4-hydroxy-3-polyprenylbenzoate decarboxylase: K649_03290; flavin prenyltransferase: K649_01880.
* 2-Methoxy-6-all-trans-polyprenyl-1,4-benzoquinol <=> 5-Methoxy-2-methyl-3-(all-trans-polyprenyl)benzene-1,4-diol. S-Adenosyl-L-methionine + 2-Methoxy-6-all-trans-polyprenyl-1,4-benzoquinol <=> S-Adenosyl-L-homocysteine + 5-Methoxy-2-methyl-3-(all-trans-polyprenyl)benzene-1,4-diol (R09737, EC 2.1.1.201). Catalysed by demethylmenaquinone methyltransferase / 2-methoxy-6-polyprenyl-1,4-benzoquinol methylase: K649_14300.
* D-Xylulose <=> D-Xylulose 5-phosphate. ATP + D-Xylulose <=> ADP + D-Xylulose 5-phosphate (R01639, EC 2.7.1.17). Catalysed by xylulokinase: K649_03165, K649_06005, K649_09955.
* trans-Cinnamate <=> cis-3-(3-Carboxyethenyl)-3,5-cyclohexadiene-1,2-diol. trans-Cinnamate + Oxygen + NADH + H+ <=> cis-3-(3-Carboxyethenyl)-3,5-cyclohexadiene-1,2-diol + NAD+ (R06783, EC 1.14.12.19). Catalysed by 3-phenylpropionate/trans-cinnamate dioxygenase ferredoxin component: K649_03535.
* L-Tryptophan <=> L-Formylkynurenine. L-Tryptophan + Oxygen <=> L-Formylkynurenine (R00678, EC 1.13.11.11). Catalysed by tryptophan 2,3-dioxygenase: K649_11940.
* L-Formylkynurenine <=> L-Kynurenine. L-Formylkynurenine + H2O <=> Formate + L-Kynurenine (R01959, EC 3.5.1.9). Catalysed by arylformamidase: K649_11910; arylformamidase: K649_04565.
* 3-Hydroxy-L-kynurenine <=> 3-Hydroxyanthranilate. 3-Hydroxy-L-kynurenine + H2O <=> 3-Hydroxyanthranilate + L-Alanine (R02668, EC 3.7.1.3). Catalysed by kynureninase: K649_11945.
* Nicotinate D-ribonucleotide <=> Deamino-NAD+. ATP + Nicotinate D-ribonucleotide <=> Diphosphate + Deamino-NAD+ (R03005, EC 2.7.7.1). Catalysed by bifunctional NMN adenylyltransferase/nudix hydrolase: K649_08305.
* (2S,3R)-3-Hydroxybutane-1,2,3-tricarboxylate <=> Succinate. (2S,3R)-3-Hydroxybutane-1,2,3-tricarboxylate <=> Pyruvate + Succinate (R00409, EC 4.1.3.30). Catalysed by isocitrate/methylisocitrate lyase: K649_03475.
* D-Fructose 6-phosphate <=> D-Mannose 6-phosphate. D-Mannose 6-phosphate <=> D-Fructose 6-phosphate (R00772, EC 5.3.1.8). Catalysed by mannose-6-phosphate isomerase: K649_11260.
* Isopenicillin N <=> Penicillin N (R04147, EC 5.1.1.17). Catalysed by isopenicillin-N epimerase: K649_13825.
* Oxaloacetate <=> L-Aspartate. L-Aspartate + 2-Oxoglutarate <=> Oxaloacetate + L-Glutamate (R00355, EC 2.6.1.1). Catalysed by aspartate aminotransferase: K649_10495.
* Anthraniloyl-CoA <=> 2-Methylquinolin-4-ol. Anthraniloyl-CoA + 2 Malonyl-CoA <=> 2-Methylquinolin-4-ol + 3 CO2 + 3 CoA (R12049, EC 2.3.1.-). Catalysed by acyl carrier protein: K649_02965.
* Indoleglycerol phosphate <=> Indole. Indoleglycerol phosphate <=> Indole + D-Glyceraldehyde 3-phosphate (R02340, EC 4.2.1.20). Catalysed by tryptophan synthase alpha chain: trpA; tryptophan synthase beta chain: K649_15005.
* Acetate <=> Acetyl-CoA. ATP + Acetate + CoA <=> AMP + Diphosphate + Acetyl-CoA (R00235, EC 6.2.1.1). Catalysed by acetyl-CoA synthetase: K649_06160, K649_06165, K649_06170, K649_11425.
* 5,10-Methylenetetrahydrofolate <=> 5-Methyltetrahydrofolate. 5-Methyltetrahydrofolate + NAD+ <=> 5,10-Methylenetetrahydrofolate + NADH + H+ (R07168, EC 1.5.1.54). Catalysed by methylenetetrahydrofolate reductase (NADH): K649_02035.
* Pyridoxine phosphate <=> Pyridoxal phosphate. Pyridoxine phosphate + Oxygen <=> Hydrogen peroxide + Pyridoxal phosphate (R00278, EC 1.4.3.5). Catalysed by pyridoxamine 5'-phosphate oxidase: K649_08085.
* Thiamin monophosphate <=> Thiamine. Thiamin monophosphate + H2O <=> Thiamine + Orthophosphate (R02135, EC 3.1.3.1). Catalysed by alkaline phosphatase: K649_12200.
* Thiamine <=> Thiamin diphosphate. ATP + Thiamine <=> AMP + Thiamin diphosphate (R00619, EC 2.7.6.2). Catalysed by thiamine pyrophosphokinase: K649_03065.
* L-Tryptophan <=> Tryptamine. L-Tryptophan <=> Tryptamine + CO2 (R00685, EC 4.1.1.105, 4.1.1.28). Catalysed by aromatic-L-amino-acid/L-tryptophan decarboxylase: K649_13865.
* 2-trans,6-trans-Farnesal <=> Farnesoic acid. 2-trans,6-trans-Farnesal + NAD+ + H2O <=> Farnesoic acid + NADH + H+ (R08146, EC 1.2.1.3). Catalysed by aldehyde dehydrogenase (NAD+): K649_11370.
* D-Glucose 1-phosphate <=> ADP-glucose. ATP + D-Glucose 1-phosphate <=> Diphosphate + ADP-glucose (R00948, EC 2.7.7.27). Catalysed by glucose-1-phosphate adenylyltransferase: K649_01365.
* ADP-glucose <=> Amylose. ADP-glucose + Amylose <=> ADP + Amylose (R02421, EC 2.4.1.21). Catalysed by starch synthase: K649_01350.
* L-Threonine <=> 2-Oxobutanoate. L-Threonine <=> 2-Oxobutanoate + Ammonia (R00996, EC 4.3.1.19). Catalysed by threonine dehydratase: K649_07895, K649_08975.
* S-Ribosyl-L-homocysteine <=> L-Homocysteine. S-Ribosyl-L-homocysteine <=> (S)-4,5-Dihydroxypentane-2,3-dione + L-Homocysteine (R01291, EC 4.4.1.21). Catalysed by S-ribosylhomocysteine lyase: K649_04940.
* L-Tyrosine <=> Tyramine. L-Tyrosine <=> Tyramine + CO2 (R00736, EC 4.1.1.28). Catalysed by aromatic-L-amino-acid/L-tryptophan decarboxylase: K649_13865.
* Ammonia <=> L-Glutamine. ATP + L-Glutamate + Ammonia <=> ADP + Orthophosphate + L-Glutamine (R00253, EC 6.3.1.2). Catalysed by glutamine synthetase: K649_03500, K649_08315, K649_09295.
* (2R)-O-Phospho-3-sulfolactate <=> (2R)-3-Sulfolactate. (2R)-O-Phospho-3-sulfolactate + H2O <=> (2R)-3-Sulfolactate + Orthophosphate (R05789, EC 3.1.3.71). Catalysed by 2-phosphosulfolactate phosphatase: K649_11895.
* (2R)-3-Sulfolactate <=> 3-Sulfopyruvate. (2R)-3-Sulfolactate + NAD+ <=> 3-Sulfopyruvate + NADH + H+ (R07136, EC 1.1.1.37). Catalysed by malate dehydrogenase: K649_04530.
* L-Arginine <=> L-Ornithine + Urea. L-Arginine + H2O <=> L-Ornithine + Urea (R00551, EC 3.5.3.1). Catalysed by arginase: K649_03890.
* 3-Oxopropanoate <=> Acetyl-CoA. 3-Oxopropanoate + CoA + NAD+ <=> Acetyl-CoA + CO2 + NADH + H+ (R00705, EC 1.2.1.18, 1.2.1.27). Catalysed by malonate-semialdehyde dehydrogenase (acetylating) / methylmalonate-semialdehyde dehydrogenase: K649_03345.
* 3-Oxopropanoate <=> Acetyl-CoA. 3-Oxopropanoate + CoA + NADP+ <=> Acetyl-CoA + CO2 + NADPH + H+ (R00706, EC 1.2.1.18). Catalysed by malonate-semialdehyde dehydrogenase (acetylating) / methylmalonate-semialdehyde dehydrogenase: K649_03345.
* O-Phospho-L-homoserine <=> L-Threonine. O-Phospho-L-homoserine + H2O <=> L-Threonine + Orthophosphate (R01466, EC 4.2.3.1). Catalysed by threonine synthase: K649_10525.
* Reduced FMN <=> FMN. Reduced FMN + NAD+ <=> FMN + NADH + H+ (R05705, EC 1.5.1.36). Catalysed by flavin reductase (NADH): K649_06310.
* Acetoacetate <=> (R)-3-Hydroxybutanoate. (R)-3-Hydroxybutanoate + NAD+ <=> Acetoacetate + NADH + H+ (R01361, EC 1.1.1.30). Catalysed by 3-hydroxybutyrate dehydrogenase: K649_14160.
* 3-Aminopropanal <=> beta-Alanine. 3-Aminopropanal + NAD+ + H2O <=> beta-Alanine + NADH + H+ (R00904, EC 1.2.1.3). Catalysed by aldehyde dehydrogenase (NAD+): K649_11370.
* 1D-myo-Inositol 3-phosphate <=> myo-Inositol. 1D-myo-Inositol 3-phosphate + H2O <=> myo-Inositol + Orthophosphate (R01187, EC 3.1.3.25). Catalysed by myo-inositol-1(or 4)-monophosphatase: K649_00250.
* N4-Acetylaminobutanal <=> 4-Acetamidobutanoate. N4-Acetylaminobutanal + NAD+ + H2O <=> 4-Acetamidobutanoate + NADH + H+ (R05050, EC 1.2.1.3). Catalysed by aldehyde dehydrogenase (NAD+): K649_11370.
* gamma-L-Glutamylputrescine <=> gamma-Glutamyl-gamma-aminobutyraldehyde. gamma-L-Glutamylputrescine + H2O + Oxygen <=> gamma-Glutamyl-gamma-aminobutyraldehyde + Ammonia + Hydrogen peroxide (R07415, EC 1.4.3.-). Catalysed by gamma-glutamylputrescine oxidase: K649_13660.
* 5-Hydroxy-L-tryptophan <=> Serotonin. 5-Hydroxy-L-tryptophan <=> Serotonin + CO2 (R02701, EC 4.1.1.28). Catalysed by aromatic-L-amino-acid/L-tryptophan decarboxylase: K649_13865.
* 3,4-Dihydroxy-L-phenylalanine <=> Dopamine. 3,4-Dihydroxy-L-phenylalanine <=> Dopamine + CO2 (R02080, EC 4.1.1.28). Catalysed by aromatic-L-amino-acid/L-tryptophan decarboxylase: K649_13865.
* 2-Oxo-2,3-dihydrofuran-5-acetate <=> 3-Oxoadipate. 2-Oxo-2,3-dihydrofuran-5-acetate + H2O <=> 3-Oxoadipate (R02991, EC 3.1.1.24). Catalysed by 3-oxoadipate enol-lactonase: K649_09090, K649_14195.
* 1-Acyl-sn-glycerol 3-phosphate <=> Phosphatidate. Phosphatidate + CoA <=> 1-Acyl-sn-glycerol 3-phosphate + Acyl-CoA (R02241, EC 2.3.1.51). Catalysed by 1-acyl-sn-glycerol-3-phosphate acyltransferase: K649_00500, K649_01545.
* 2,5-Dioxopentanoate <=> 2-Oxoglutarate. 2,5-Dioxopentanoate + NADP+ + H2O <=> 2-Oxoglutarate + NADPH + H+ (R00264, EC 1.2.1.3). Catalysed by aldehyde dehydrogenase (NAD+): K649_11370.
* (S)-1-Pyrroline-5-carboxylate <=> L-Proline. L-Proline + NAD+ <=> (S)-1-Pyrroline-5-carboxylate + NADH + H+ (R01248, EC 1.5.1.2). Catalysed by pyrroline-5-carboxylate reductase: K649_06385.
* 1,6-Anhydro-N-acetyl-beta-muramate <=> N-Acetylmuramic acid 6-phosphate. ATP + 1,6-Anhydro-N-acetyl-beta-muramate + H2O <=> ADP + N-Acetylmuramic acid 6-phosphate (R12755, EC 2.7.1.170). Catalysed by anhydro-N-acetylmuramic acid kinase: anmK (K649_11560).
* 1-Acylglycerol <=> Glycerol. 1-Acylglycerol + H2O <=> Glycerol + Fatty acid (R01351, EC 3.1.1.23). Catalysed by acylglycerol lipase: K649_08575.
* alpha-D-Glucose 6-phosphate <=> D-Glucose 1-phosphate. D-Glucose 1-phosphate <=> alpha-D-Glucose 6-phosphate (R00959, EC 5.4.2.2). Catalysed by phosphoglucomutase: K649_12280.
* Phosphatidate <=> CDP-diacylglycerol. CTP + Phosphatidate <=> Diphosphate + CDP-diacylglycerol (R01799, EC 2.7.7.41). Catalysed by phosphatidate cytidylyltransferase: K649_13635.
* L-Arogenate <=> L-Phenylalanine. L-Arogenate <=> L-Phenylalanine + H2O + CO2 (R00691, EC 4.2.1.51). Catalysed by prephenate dehydratase: K649_06125.
* UDP-N-acetyl-alpha-D-glucosamine <=> UDP-N-acetyl-D-mannosamine (R00420, EC 5.1.3.14). Catalysed by UDP-N-acetylglucosamine 2-epimerase (non-hydrolysing): K649_08585.
* UDP-alpha-D-galactose <=> UDP-alpha-D-galactofuranose (R00505, EC 5.4.99.9). Catalysed by UDP-galactopyranose mutase: K649_12425.
* Hexadecanoic acid <=> Palmitoyl-CoA. ATP + Hexadecanoic acid + CoA <=> AMP + Palmitoyl-CoA + Diphosphate (R01280, EC 6.2.1.3). Catalysed by long-chain-fatty-acid---CoA ligase: K649_00290, K649_10655, K649_14600.
* Ubiquinone + NADH + H+ => Ubiquinol + NAD+. Ubiquinone + NADH + H+ + 4 H+ <=> Ubiquinol + NAD+ + 4 H+ (R11945, EC 7.1.1.2). Catalysed by NADH-quinone oxidoreductase subunit A: K649_13175; NADH-quinone oxidoreductase subunit B: K649_13180; NADH-quinone oxidoreductase subunit C: K649_13185; NADH-quinone oxidoreductase subunit D: K649_13190; NADH-quinone oxidoreductase subunit E: K649_13195; NADH-quinone oxidoreductase subunit F: K649_13200; NADH-quinone oxidoreductase subunit G: K649_13205; NADH-quinone oxidoreductase subunit H: K649_13210; NADH-quinone oxidoreductase subunit I: K649_13215; NADH-quinone oxidoreductase subunit J: K649_13220; NADH-quinone oxidoreductase subunit K: K649_13225; NADH-quinone oxidoreductase subunit L: K649_13230; NADH-quinone oxidoreductase subunit M: K649_13235; NADH-quinone oxidoreductase subunit N: K649_13240.
* D-Ribose 5-phosphate <=> 5-Phospho-alpha-D-ribose 1-diphosphate. ATP + D-Ribose 5-phosphate <=> AMP + 5-Phospho-alpha-D-ribose 1-diphosphate (R01049, EC 2.7.6.1). Catalysed by ribose-phosphate pyrophosphokinase: K649_04910, K649_11125.
* Thiosulfate <=> Sulfate. Thiosulfate + 5 H2O + 8 Ferricytochrome c <=> 2 Sulfate + 8 Ferrocytochrome c + 10 H+ (R10151). Catalysed by L-cysteine S-thiosulfotransferase: K649_08210, K649_08230; L-cysteine S-thiosulfotransferase: K649_08215, K649_08225; S-sulfosulfanyl-L-cysteine sulfohydrolase: K649_08220; sulfane dehydrogenase subunit SoxC: K649_08190; sulfur-oxidizing protein SoxY: K649_08240; sulfur-oxidizing protein SoxZ: K649_08235; S-disulfanyl-L-cysteine oxidoreductase SoxD: K649_08185.
* Plastoquinol + Oxidized plastocyanin => Plastoquinone + Reduced plastocyanin. Plastoquinol + 2 Oxidized plastocyanin + 2 H+ <=> Plastoquinone + 2 Reduced plastocyanin + 4 H+ (R03817, EC 7.1.1.6). Catalysed by cytochrome b6-f complex iron-sulfur subunit: K649_12205.
* D-Ribose 5-phosphate + D-Glyceraldehyde 3-phosphate + L-Glutamine <=> Pyridoxal phosphate. D-Ribose 5-phosphate + D-Glyceraldehyde 3-phosphate + L-Glutamine <=> Pyridoxal phosphate + L-Glutamate + 3 H2O + Orthophosphate (R10089, EC 4.3.3.6). Catalysed by pyridoxal 5'-phosphate synthase pdxS subunit: K649_14835; pyridoxal 5'-phosphate synthase pdxT subunit: K649_14825.
* 2-Oxoadipate <=> Glutaryl-CoA. 2-Oxoadipate + CoA + NAD+ <=> Glutaryl-CoA + CO2 + NADH + H+ (R01933, EC 1.2.1.-). Catalysed by dihydrolipoyl dehydrogenase: K649_10915, K649_14900; 2-oxoglutarate dehydrogenase E2 component (dihydrolipoamide succinyltransferase): K649_14895.
* 3-Dehydroshikimate <=> 3,4-Dihydroxybenzoate. 3-Dehydroshikimate <=> 3,4-Dihydroxybenzoate + H2O (R01627, EC 4.2.1.118). Catalysed by 3-dehydroshikimate dehydratase: K649_02680.
* 6-Deoxy-6-sulfo-D-fructose <=> 6-Deoxy-6-sulfo-D-fructose 1-phosphate. ATP + 6-Deoxy-6-sulfo-D-fructose <=> ADP + 6-Deoxy-6-sulfo-D-fructose 1-phosphate (R10970, EC 2.7.1.184). Catalysed by sulfofructose kinase: K649_10255.
* Malonyl-[acyl-carrier protein] + Hexadecanoyl-[acp] <=> 3-Oxostearoyl-[acp]. Hexadecanoyl-[acp] + Malonyl-[acyl-carrier protein] <=> 3-Oxostearoyl-[acp] + Acyl-carrier protein + CO2 (R07762, EC 2.3.1.179). Catalysed by 3-oxoacyl-[acyl-carrier-protein] synthase II: K649_03025.
* 3-Oxostearoyl-[acp] <=> (3R)-3-Hydroxyoctadecanoyl-[acyl-carrier protein]. 3-Oxostearoyl-[acp] + NADPH + H+ <=> (3R)-3-Hydroxyoctadecanoyl-[acyl-carrier protein] + NADP+ (R07763, EC 1.1.1.100). Catalysed by 3-oxoacyl-[acyl-carrier protein] reductase: K649_02970, K649_03045, K649_09735, K649_10975.
* (3R)-3-Hydroxyoctadecanoyl-[acyl-carrier protein] <=> (2E)-Octadecenoyl-[acp]. (3R)-3-Hydroxyoctadecanoyl-[acyl-carrier protein] <=> (2E)-Octadecenoyl-[acp] + H2O (R07764, EC 2.3.1.-, 4.2.1.-). Catalysed by 3-hydroxyacyl-[acyl-carrier-protein] dehydratase: K649_08700.
* (2E)-Octadecenoyl-[acp] <=> Octadecanoyl-[acyl-carrier protein]. (2E)-Octadecenoyl-[acp] + NADH + H+ <=> Octadecanoyl-[acyl-carrier protein] + NAD+ (R07765, EC 1.3.1.9). Catalysed by enoyl-[acyl-carrier protein] reductase I: K649_00945.
* CoA <=> Acyl-carrier protein. CoA + Apo-[acyl-carrier protein] <=> Adenosine 3',5'-bisphosphate + Acyl-carrier protein (R01625, EC 2.7.8.7). Catalysed by holo-[acyl-carrier protein] synthase: acpS (K649_06195).
* Acetoacetyl-CoA <=> Acetoacetate. Succinyl-CoA + Acetoacetate <=> Succinate + Acetoacetyl-CoA (R00410, EC 2.8.3.5). Catalysed by 3-oxoacid CoA-transferase: K649_09065.
* Acetoacetyl-CoA <=> (S)-3-Hydroxybutanoyl-CoA. (S)-3-Hydroxybutanoyl-CoA + NADP+ <=> Acetoacetyl-CoA + NADPH + H+ (R01976, EC 1.1.1.157). Catalysed by 3-hydroxybutyryl-CoA dehydrogenase: K649_01740, K649_06300.
* 3-Oxopropanoate <=> beta-Alanine. beta-Alanine + 2-Oxoglutarate <=> 3-Oxopropanoate + L-Glutamate (R00908, EC 2.6.1.19, 2.6.1.55). Catalysed by 4-aminobutyrate aminotransferase / (S)-3-amino-2-methylpropionate transaminase / 5-aminovalerate transaminase: K649_07900, K649_07955; taurine---2-oxoglutarate transaminase: K649_05245.
* Propanoyl-CoA <=> 2-Methylacetoacetyl-CoA. Propanoyl-CoA + Acetyl-CoA <=> CoA + 2-Methylacetoacetyl-CoA (R00927, EC 2.3.1.16). Catalysed by acetyl-CoA acyltransferase: K649_11205.
* Propanoyl-CoA <=> Enzyme N6-(S-propyldihydrolipoyl)lysine. Propanoyl-CoA + Enzyme N6-(dihydrolipoyl)lysine <=> CoA + Enzyme N6-(S-propyldihydrolipoyl)lysine (R10998, EC 2.3.1.168). Catalysed by 2-oxoisovalerate dehydrogenase E2 component (dihydrolipoyl transacylase): K649_10920.
* L-Glutamate <=> L-Glutamine. L-Glutamine + H2O <=> L-Glutamate + Ammonia (R00256, EC 3.5.1.2, 6.3.5.5). Catalysed by carbamoyl-phosphate synthase large subunit: carB; carbamoyl-phosphate synthase small subunit: K649_09030; phosphoribosylformylglycinamidine synthase subunit PurQ / glutaminase: K649_11050.
* 2-Oxoglutarate <=> L-Glutamate. 2 L-Glutamate + NADP+ <=> L-Glutamine + 2-Oxoglutarate + NADPH + H+ (R00114, EC 1.4.1.13). Catalysed by glutamate synthase (NADPH) large chain: K649_13545.
* L-Glutamate <=> (S)-1-Pyrroline-5-carboxylate. (S)-1-Pyrroline-5-carboxylate + NAD+ + 2 H2O <=> L-Glutamate + NADH + H+ (R00707, EC 1.2.1.88). Catalysed by 1-pyrroline-5-carboxylate dehydrogenase: K649_09340.
* 2-Oxoglutarate <=> L-Glutamate. L-Glutamate + NAD+ + H2O <=> 2-Oxoglutarate + Ammonia + NADH + H+ (R00243, EC 1.4.1.3). Catalysed by glutamate dehydrogenase (NAD(P)+): K649_01570, K649_01575.
* Glyoxylate <=> (4R)-4-Hydroxy-2-oxoglutarate. (4R)-4-Hydroxy-2-oxoglutarate <=> Pyruvate + Glyoxylate (R00471, EC 4.1.3.16). Catalysed by 4-hydroxy-2-oxoglutarate aldolase: K649_10895.
* (4R)-4-Hydroxy-2-oxoglutarate <=> L-erythro-4-Hydroxyglutamate. L-erythro-4-Hydroxyglutamate + 2-Oxoglutarate <=> (4R)-4-Hydroxy-2-oxoglutarate + L-Glutamate (R05052, EC 2.6.1.1). Catalysed by aspartate aminotransferase: K649_10495.
* L-erythro-4-Hydroxyglutamate <=> L-1-Pyrroline-3-hydroxy-5-carboxylate. L-1-Pyrroline-3-hydroxy-5-carboxylate + NAD+ + 2 H2O <=> L-erythro-4-Hydroxyglutamate + NADH + H+ (R04444, EC 1.2.1.88). Catalysed by 1-pyrroline-5-carboxylate dehydrogenase: K649_09340.
* L-erythro-4-Hydroxyglutamate <=> L-1-Pyrroline-3-hydroxy-5-carboxylate. L-1-Pyrroline-3-hydroxy-5-carboxylate + NADP+ + 2 H2O <=> L-erythro-4-Hydroxyglutamate + NADPH + H+ (R04445, EC 1.2.1.88). Catalysed by 1-pyrroline-5-carboxylate dehydrogenase: K649_09340.
* L-erythro-4-Hydroxyglutamate <=> L-4-Hydroxyglutamate semialdehyde. L-erythro-4-Hydroxyglutamate + NADH + H+ <=> L-4-Hydroxyglutamate semialdehyde + NAD+ + H2O (R05051, EC 1.2.1.88). Catalysed by 1-pyrroline-5-carboxylate dehydrogenase: K649_09340.
* Glyoxylate <=> Glycolate. Glycolate + Acceptor <=> Glyoxylate + Reduced acceptor (R00476, EC 1.1.99.14). Catalysed by glycolate dehydrogenase FAD-linked subunit: K649_08760, K649_11840; glycolate dehydrogenase FAD-binding subunit: K649_03260, K649_08755; glycolate dehydrogenase iron-sulfur subunit: K649_08750.
* L-Serine + Glyoxylate <=> Glycine + Hydroxypyruvate. L-Serine + Pyruvate <=> Hydroxypyruvate + L-Alanine (R00585, EC 2.6.1.51). Catalysed by alanine-glyoxylate transaminase / serine-glyoxylate transaminase / serine-pyruvate transaminase: K649_03330.
* Pyridoxine <=> Pyridoxine phosphate. ATP + Pyridoxine <=> ADP + Pyridoxine phosphate (R01909, EC 2.7.1.35). Catalysed by pyridoxine kinase: K649_09995.
* Glycine <=> L-2-Amino-3-oxobutanoic acid. Acetyl-CoA + Glycine <=> CoA + L-2-Amino-3-oxobutanoic acid (R00371, EC 2.3.1.29). Catalysed by glycine C-acetyltransferase: K649_13720.
* Glycine <=> L-Threonine. L-Threonine <=> Glycine + Acetaldehyde (R00751, EC 4.1.2.48). Catalysed by threonine aldolase: K649_07275.
* Acetate <=> Acetyl adenylate. ATP + Acetate <=> Diphosphate + Acetyl adenylate (R00316, EC 6.2.1.1). Catalysed by acetyl-CoA synthetase: K649_06160, K649_06165, K649_06170, K649_11425.
* Acetyl adenylate <=> Acetyl-CoA. Acetyl adenylate + CoA <=> AMP + Acetyl-CoA (R00236, EC 6.2.1.1). Catalysed by acetyl-CoA synthetase: K649_06160, K649_06165, K649_06170, K649_11425.
* Acetaldehyde <=> Acetate. Acetaldehyde + NAD+ + H2O <=> Acetate + NADH + H+ (R00710, EC 1.2.1.3). Catalysed by aldehyde dehydrogenase (NAD+): K649_11370.
* Pyruvate <=> (R)-Lactate. (R)-Lactate + 2 Ferricytochrome c <=> Pyruvate + 2 Ferrocytochrome c + 2 H+ (R00197, EC 1.1.2.4). Catalysed by D-lactate dehydrogenase (cytochrome): K649_11725.
* Acetyl phosphate <=> Acetate. Acetyl phosphate + H2O <=> Acetate + Orthophosphate (R00317, EC 3.6.1.7). Catalysed by acylphosphatase: K649_14130.
* Pyruvate <=> L-Cysteine. L-Cysteine + H2O <=> Hydrogen sulfide + Pyruvate + Ammonia (R00782, EC 4.4.1.13). Catalysed by cysteine-S-conjugate beta-lyase: K649_01685.
* L-Cystine <=> Thiocysteine. L-Cystine + H2O <=> Pyruvate + Ammonia + Thiocysteine (R02408, EC 4.4.1.13). Catalysed by cysteine-S-conjugate beta-lyase: K649_01685.
* L-Cysteate <=> 3-Sulfopyruvate. L-Cysteate + 2-Oxoglutarate <=> 3-Sulfopyruvate + L-Glutamate (R02433, EC 2.6.1.1). Catalysed by aspartate aminotransferase: K649_10495.
* D-Alanine <=> D-Alanyl-D-alanine. ATP + 2 D-Alanine <=> ADP + Orthophosphate + D-Alanyl-D-alanine (R01150, EC 6.3.2.4). Catalysed by D-alanine-D-alanine ligase: ddl (K649_01305).
* Pyruvate <=> Mercaptopyruvate. Mercaptopyruvate + Thioredoxin <=> Hydrogen sulfide + Pyruvate + Thioredoxin disulfide (R03105, EC 2.8.1.2). Catalysed by thiosulfate/3-mercaptopyruvate sulfurtransferase: K649_00490, K649_04240, K649_07485.
* 3-Sulfinylpyruvate <=> 3-Sulfino-L-alanine. 3-Sulfino-L-alanine + 2-Oxoglutarate <=> 3-Sulfinylpyruvate + L-Glutamate (R02619, EC 2.6.1.1). Catalysed by aspartate aminotransferase: K649_10495.
* L-Cysteine + [Enzyme]-cysteine <=> [Enzyme]-S-sulfanylcysteine. [Enzyme]-cysteine + L-Cysteine <=> [Enzyme]-S-sulfanylcysteine + L-Alanine (R07460, EC 2.8.1.7). Catalysed by cysteine desulfurase: K649_14595.
* Taurine <=> Sulfoacetaldehyde. Taurine + 2-Oxoglutarate <=> Sulfoacetaldehyde + L-Glutamate (R01684, EC 2.6.1.55). Catalysed by taurine---2-oxoglutarate transaminase: K649_05245.
* Mercaptopyruvate <=> L-Cysteine. L-Cysteine + 2-Oxoglutarate <=> Mercaptopyruvate + Glutamate (R00896, EC 2.6.1.1). Catalysed by aspartate aminotransferase: K649_10495.
* Phosphoenolpyruvate <=> Pyruvate. Nucleoside triphosphate + Pyruvate <=> NDP + Phosphoenolpyruvate (R02320, EC 2.7.1.40). Catalysed by pyruvate kinase: K649_07210.
* 2-Oxoglutarate <=> Succinyl-CoA. 2-Oxoglutarate + CoA + NAD+ <=> Succinyl-CoA + CO2 + NADH + H+ (R08549, EC 1.2.1.105). Catalysed by 2-oxoglutarate dehydrogenase E1 component: sucA; dihydrolipoyl dehydrogenase: K649_10915, K649_14900; 2-oxoglutarate dehydrogenase E2 component (dihydrolipoamide succinyltransferase): K649_14895.
* D-Glutamate <=> D-Glutamine. D-Glutamine + H2O <=> D-Glutamate + Ammonia (R01579, EC 3.5.1.2). Catalysed by phosphoribosylformylglycinamidine synthase subunit PurQ / glutaminase: K649_11050.
* 4-Hydroxybutanoic acid <=> 4-Hydroxybutyryl-CoA. 4-Hydroxybutanoic acid + Acetyl-CoA <=> 4-Hydroxybutyryl-CoA + Acetate (R05336, EC 2.8.3.-). Catalysed by 4-hydroxybutyrate CoA-transferase: K649_14490.
* 2-Hydroxy-6-oxoocta-2,4,7-trienoate <=> 3-Vinylcatechol. 3-Vinylcatechol + Oxygen <=> 2-Hydroxy-6-oxoocta-2,4,7-trienoate (R05404, EC 1.13.11.2). Catalysed by catechol 2,3-dioxygenase: K649_09805; catechol 2,3-dioxygenase: K649_05060.
* 2-Methylpropanoyl-CoA <=> 2-Methylprop-2-enoyl-CoA. 2-Methylpropanoyl-CoA + Acceptor <=> 2-Methylprop-2-enoyl-CoA + Reduced acceptor (R02661, EC 1.3.8.7). Catalysed by acyl-CoA dehydrogenase: K649_03450, K649_05125, K649_11960.
* 2-Methylprop-2-enoyl-CoA <=> (S)-3-Hydroxyisobutyryl-CoA. 2-Methylprop-2-enoyl-CoA + H2O <=> (S)-3-Hydroxyisobutyryl-CoA (R04224, EC 4.2.1.17). Catalysed by enoyl-CoA hydratase: K649_13580.
* (S)-3-Hydroxyisobutyrate <=> (S)-Methylmalonate semialdehyde. (S)-3-Hydroxyisobutyrate + NAD+ <=> (S)-Methylmalonate semialdehyde + NADH + H+ (R05066, EC 1.1.1.31). Catalysed by 3-hydroxyisobutyrate dehydrogenase: K649_06215.
* (S)-Methylmalonate semialdehyde <=> Propanoyl-CoA. (S)-Methylmalonate semialdehyde + CoA + NAD+ <=> Propanoyl-CoA + CO2 + NADH + H+ (R00935, EC 1.2.1.27). Catalysed by malonate-semialdehyde dehydrogenase (acetylating) / methylmalonate-semialdehyde dehydrogenase: K649_03345.
* (S)-Methylmalonate semialdehyde <=> Methylmalonate. (S)-Methylmalonate semialdehyde + NAD+ + H2O <=> Methylmalonate + NADH + H+ (R03869, EC 1.2.1.3). Catalysed by aldehyde dehydrogenase (NAD+): K649_11370.
* (S)-Methylmalonate semialdehyde <=> L-3-Aminoisobutanoate. L-3-Aminoisobutanoate + 2-Oxoglutarate <=> (S)-Methylmalonate semialdehyde + L-Glutamate (R04188, EC 2.6.1.22). Catalysed by 4-aminobutyrate aminotransferase / (S)-3-amino-2-methylpropionate transaminase / 5-aminovalerate transaminase: K649_07900, K649_07955.
* 2-Methylpropanoyl-CoA <=> [Dihydrolipoyllysine-residue (2-methylpropanoyl)transferase] S-(2-methylpropanoyl)dihydrolipoyllysine. 2-Methylpropanoyl-CoA + Enzyme N6-(dihydrolipoyl)lysine <=> CoA + [Dihydrolipoyllysine-residue (2-methylpropanoyl)transferase] S-(2-methylpropanoyl)dihydrolipoyllysine (R02662, EC 2.3.1.168). Catalysed by 2-oxoisovalerate dehydrogenase E2 component (dihydrolipoyl transacylase): K649_10920.
* 2-Phenylacetamide <=> Phenylacetic acid. 2-Phenylacetamide + H2O <=> Phenylacetic acid + Ammonia (R02540, EC 3.5.1.4). Catalysed by amidase: K649_07875, K649_11990.
* L-Phenylalanine <=> Phenethylamine. L-Phenylalanine <=> Phenethylamine + CO2 (R00699, EC 4.1.1.28). Catalysed by aromatic-L-amino-acid/L-tryptophan decarboxylase: K649_13865.
* 4-Hydroxyphenylacetate <=> 3,4-Dihydroxyphenylacetate. 4-Hydroxyphenylacetate + Oxygen + NADH + H+ <=> 3,4-Dihydroxyphenylacetate + NAD+ + H2O (R02698, EC 1.14.14.9). Catalysed by 4-hydroxyphenylacetate 3-monooxygenase: K649_06315; flavin reductase (NADH): K649_06310.
* Mandelonitrile <=> Prunasin. Prunasin + H2O <=> Mandelonitrile + D-Glucose (R02558, EC 3.2.1.21). Catalysed by beta-glucosidase: K649_01055, K649_05055.
* Prunasin <=> Amygdalin. Prunasin + D-Glucose <=> Amygdalin + H2O (R02985, EC 3.2.1.21). Catalysed by beta-glucosidase: K649_01055, K649_05055.
* Quercetin <=> Isoquercitrin. Isoquercitrin + H2O <=> Quercetin + beta-D-Glucose (R13065, EC 3.2.1.21). Catalysed by beta-glucosidase: K649_01055, K649_05055.
* Itaconate <=> Itaconyl-CoA. ATP + Itaconate + CoA <=> ADP + Orthophosphate + Itaconyl-CoA (R02404, EC 6.2.1.5). Catalysed by succinyl-CoA synthetase alpha subunit: K649_06490; succinyl-CoA synthetase beta subunit: sucC.
* Glycerone phosphate <=> Methylglyoxal. Glycerone phosphate <=> Methylglyoxal + Orthophosphate (R01016, EC 4.2.3.3). Catalysed by methylglyoxal synthase: K649_10110.
* 2-Deoxy-5-keto-D-gluconic acid 6-phosphate <=> 2-Deoxy-5-keto-D-gluconic acid. 2-Deoxy-5-keto-D-gluconic acid + ATP <=> 2-Deoxy-5-keto-D-gluconic acid 6-phosphate + ADP (R05661, EC 2.7.1.92). Catalysed by 5-dehydro-2-deoxygluconokinase: K649_14075.
* D-Ribulose 5-phosphate <=> D-Ribulose. ATP + D-Ribulose <=> ADP + D-Ribulose 5-phosphate (R01526, EC 2.7.1.16). Catalysed by L-ribulokinase: K649_12255.
* GTP <=> Guanosine 3'-diphosphate 5'-triphosphate. ATP + GTP <=> AMP + Guanosine 3'-diphosphate 5'-triphosphate (R00429, EC 2.7.6.5). Catalysed by GTP diphosphokinase / guanosine-3',5'-bis(diphosphate) 3'-diphosphatase: K649_08515.
* Guanosine 3'-diphosphate 5'-triphosphate <=> Guanosine 3',5'-bis(diphosphate). Guanosine 3'-diphosphate 5'-triphosphate + H2O <=> Guanosine 3',5'-bis(diphosphate) + Orthophosphate (R03409, EC 3.6.1.11, 3.6.1.40). Catalysed by exopolyphosphatase / guanosine-5'-triphosphate,3'-diphosphate pyrophosphatase: K649_05635.
* Guanosine 3',5'-bis(diphosphate) <=> GDP. Guanosine 3',5'-bis(diphosphate) + H2O <=> GDP + Diphosphate (R00336, EC 3.1.7.2). Catalysed by GTP diphosphokinase / guanosine-3',5'-bis(diphosphate) 3'-diphosphatase: K649_08515.
* GDP <=> GTP. GTP + Pyruvate <=> GDP + Phosphoenolpyruvate (R00430, EC 2.7.1.40). Catalysed by pyruvate kinase: K649_07210.
* GTP <=> 3',5'-Cyclic GMP. GTP <=> 3',5'-Cyclic GMP + Diphosphate (R00434, EC 4.6.1.1). Catalysed by adenylate cyclase: K649_08970.
* Guanine <=> GMP. GMP + Diphosphate <=> Guanine + 5-Phospho-alpha-D-ribose 1-diphosphate (R01229, EC 2.4.2.8). Catalysed by hypoxanthine phosphoribosyltransferase: K649_08775.
* Xanthine <=> Xanthosine 5'-phosphate. Xanthosine 5'-phosphate + Diphosphate <=> Xanthine + 5-Phospho-alpha-D-ribose 1-diphosphate (R02142, EC 2.4.2.8). Catalysed by hypoxanthine phosphoribosyltransferase: K649_08775.
* Xanthosine 5'-phosphate <=> Xanthosine. Xanthosine 5'-phosphate + H2O <=> Xanthosine + Orthophosphate (R02719, EC 3.1.3.5). Catalysed by 5'/3'-nucleotidase: surE, K649_05665; 5'-nucleotidase / UDP-sugar diphosphatase: K649_09310.
* Xanthosine <=> Xanthine. Xanthosine + Orthophosphate <=> Xanthine + alpha-D-Ribose 1-phosphate (R02297, EC 2.4.2.1). Catalysed by purine-nucleoside phosphorylase: K649_14045; purine-nucleoside phosphorylase: deoD.
* dGTP <=> dGMP. dGTP + H2O <=> dGMP + Diphosphate (R01855, EC 3.6.1.-). Catalysed by XTP/dITP diphosphohydrolase: K649_05170.
* dGTP <=> Deoxyguanosine. dGTP + H2O <=> Deoxyguanosine + Triphosphate (R01856, EC 3.1.5.1). Catalysed by dGTPase: K649_04000.
* Deoxyguanosine <=> dGMP. dGMP + H2O <=> Deoxyguanosine + Orthophosphate (R01968, EC 3.1.3.5). Catalysed by 5'/3'-nucleotidase: surE, K649_05665; 5'-nucleotidase / UDP-sugar diphosphatase: K649_09310.
* Deoxyguanosine <=> Guanine. Deoxyguanosine + Orthophosphate <=> Guanine + 2-Deoxy-D-ribose 1-phosphate (R01969, EC 2.4.2.1). Catalysed by purine-nucleoside phosphorylase: K649_14045; purine-nucleoside phosphorylase: deoD.
* Dihydrofolate <=> Folate. Dihydrofolate + NAD+ <=> Folate + NADH + H+ (R02235, EC 1.5.1.3). Catalysed by dihydrofolate reductase: K649_13285.
* Folate <=> Tetrahydrofolate. Tetrahydrofolate + 2 NAD+ <=> Folate + 2 NADH + 2 H+ (R00937, EC 1.5.1.3). Catalysed by dihydrofolate reductase: K649_13285.
* Tetrahydrofolate <=> 10-Formyltetrahydrofolate. 10-Formyltetrahydrofolate + H2O <=> Formate + Tetrahydrofolate (R00944, EC 3.5.1.10). Catalysed by formyltetrahydrofolate deformylase: purU (K649_01235).
* Folinic acid <=> 5,10-Methenyltetrahydrofolate. ATP + Folinic acid + H+ <=> ADP + Orthophosphate + 5,10-Methenyltetrahydrofolate (R02301, EC 6.3.3.2). Catalysed by 5-formyltetrahydrofolate cyclo-ligase: K649_05260, K649_10050.
* Tetrahydrofolate <=> 10-Formyltetrahydrofolate. L-Methionyl-tRNA + 10-Formyltetrahydrofolate <=> Tetrahydrofolate + N-Formylmethionyl-tRNA (R03940, EC 2.1.2.9). Catalysed by methionyl-tRNA formyltransferase: K649_11620.
* Tetrahydrofolate <=> 5,10-Methenyltetrahydrofolate. 5'-Phosphoribosylglycinamide + 5,10-Methenyltetrahydrofolate + H2O <=> 5'-Phosphoribosyl-N-formylglycinamide + Tetrahydrofolate (R04326, EC 2.1.2.2). Catalysed by phosphoribosylglycinamide formyltransferase 1: K649_00240.
* Folate <=> Tetrahydrofolate. Tetrahydrofolate + 2 NADP+ <=> Folate + 2 NADPH + 2 H+ (R00940, EC 1.5.1.3). Catalysed by dihydrofolate reductase: K649_13285.
* Dihydrofolate <=> Folate. Dihydrofolate + NADP+ <=> Folate + NADPH + H+ (R02236, EC 1.5.1.3). Catalysed by dihydrofolate reductase: K649_13285.
* L-Methionine <=> Methanethiol. O-Acetyl-L-homoserine + Methanethiol <=> L-Methionine + Acetate (R00651, EC 2.5.1.49). Catalysed by O-acetylhomoserine (thiol)-lyase: K649_02030, K649_14020.
